# Cardiolipin Biosynthesis CL(10:0/17:0/22:0/23:0) (SMP0178470)

Organism: Homo sapiens
Category: Metabolite Pathway / Metabolic

## Description
Cardiolipin (CL) is an important component of the inner mitochondrial membrane where it constitutes about 20% of the total lipid composition. It is essential for the optimal function of numerous enzymes that are involved in mitochondrial energy metabolism (Wikipedia). Cardiolipin biosynthesis occurs mainly in the mitochondria, but there also exists an alternative synthesis route for CDP-diacylglycerol that takes place in the endoplasmic reticulum. This second route may supplement this pathway. All membrane-localized enzymes are coloured dark green in the image. First, dihydroxyacetone phosphate (or glycerone phosphate) from glycolysis is used by the cytosolic enzyme glycerol-3-phosphate dehydrogenase [NAD(+)] to synthesize sn-glycerol 3-phosphate. Second, the mitochondrial outer membrane enzyme glycerol-3-phosphate acyltransferase esterifies an acyl-group to the sn-1 position of sn-glycerol 3-phosphate to form 1-acyl-sn-glycerol 3-phosphate (lysophosphatidic acid or LPA). Third, the enzyme 1-acyl-sn-glycerol-3-phosphate acyltransferase converts LPA into phosphatidic acid (PA or 1,2-diacyl-sn-glycerol 3-phosphate) by esterifying an acyl-group to the sn-2 position of the glycerol backbone. PA is then transferred to the inner mitochondrial membrane to continue cardiolipin synthesis. Fourth, magnesium-dependent phosphatidate cytidylyltransferase catalyzes the conversion of PA into CDP-diacylglycerol. Fifth, CDP-diacylglycerol--glycerol-3-phosphate 3-phosphatidyltransferase synthesizes phosphatidylglycerophosphate (PGP). Sixth, phosphatidylglycerophosphatase and protein-tyrosine phosphatase dephosphorylates PGP to form phosphatidylglycerol (PG). Last, cardiolipin synthase catalyzes the synthesis of cardiolipin by transferring a phosphatidyl group from a second CDP-diacylglycerol to PG. It requires a divalent metal cation cofactor.

## References
PMID 16678169, PMID 21173190, PMID 22409430, PMID 16460752, PMID 24549054, PMID 7772607, PMID 14702039, PMID 17974005